Propanoate metabolism in Acinetobacter baumannii strain 470.3774
Subsystem of iCN718 strain model 470.3774, a genome-scale metabolic model of Acinetobacter baumannii strain 470.3774. It holds 11 reactions and 25 genes.

- 3-Hydroxypropionyl-CoA ⇌ H2O + Propenoyl-CoA in the cytosol. 3-Hydroxypropionyl-CoA hydro-lyase (EC 4.2.1.116, 4.2.1.17), encoded by ABAYE0482 or ABAYE0915 or ABAYE2065 or ABAYE2290 or ABAYE2304 or ABAYE2311 or ABAYE2369 or ABAYE2370 or ABAYE2628 or ABAYE2852 or ABAYE3186 or ABAYE3763 or ABAYE3764 or ABAYE3470.
- FAD + Propanoyl-CoA ⇌ FADH2 + Propenoyl-CoA in the cytosol. PPDH, encoded by ABAYE1296 or ABAYE3768.
- (S)-2-Acetolactate + H+ → R Acetoin C4H8O2 + CO2 in the cytosol. Acetolactate decarboxylase (EC 4.1.1.5), encoded by ABAYE1742.
- 2-Oxobutanoate + CoA ⇌ Formate + 2 Propanoyl-CoA in the cytosol. FACT, no gene assigned.
- Phosphate + Propanoyl-CoA ⇌ CoA + Propanoyl phosphate in the cytosol. Phosphate acetyltransferase (EC 2.3.1.222, 2.3.1.8), encoded by ABAYE1138 or ABAYE3283.
- ADP C10H12N5O10P2 + Propanoyl phosphate ⇌ ATP C10H12N5O13P3 + Propionate (n-C3:0) in the cytosol. Propionate kinase (EC 2.7.2.15), encoded by ABAYE3282.
- ATP C10H12N5O13P3 + Propionate (n-C3:0) ⇌ Propionyladenylate + Diphosphate in the cytosol. APAT_1, encoded by ABAYE0179 or ABAYE1413 or ABAYE3766.
- CoA + Propionyladenylate ⇌ AMP C10H12N5O7P + H+ + Propanoyl-CoA in the cytosol. PACPT_1, encoded by ABAYE0179 or ABAYE1413 or ABAYE3766.
- H2O + Oxaloacetate + Propanoyl-CoA → 2-Methylcitrate + CoA + H+ in the cytosol. 2-methylcitrate synthase (EC 2.3.3.5), encoded by ABAYE3792.
- ATP C10H12N5O13P3 + Bicarbonate + Propanoyl-CoA ⇌ ADP C10H12N5O10P2 + H+ + (S)-Methylmalonyl-CoA + Phosphate in the cytosol. Propionyl-CoA carboxylase (EC 6.4.1.3), encoded by ABAYE0480.
- CoA + (S)-Methylmalonate semialdehyde + NAD+ → CO2 + NADH + Propanoyl-CoA in the cytosol. (S)-Methylmalonate semialdehyde:NAD+ oxidoreductase (CoA-propanoylating) (EC 1.2.1.27), encoded by ABAYE1296 or ABAYE3768.

Genes: ABAYE0482, ABAYE0915, ABAYE2065, ABAYE2290, ABAYE2304, ABAYE2311, ABAYE2369, ABAYE2370, ABAYE2628, ABAYE2852, ABAYE3186, ABAYE3763, ABAYE3764, ABAYE3470, ABAYE3282, ABAYE1138, ABAYE3283, ABAYE3792, ABAYE1742, ABAYE0480, ABAYE1296, ABAYE3768, ABAYE0179, ABAYE1413, ABAYE3766